long-chain fatty acid activation in Citrus sinensis
Subsystem of Citrus_sinensis_SEED_model (dengxiao01/model_contorl), a genome-scale metabolic model of Citrus sinensis. It holds 9 reactions and 6 genes.
The model file names no subsystems; reactions are grouped by the subsystem or pathway that their identifiers have in BiGG, VMH, KEGG or MetaCyc, so a group may be only a fragment of its pathway.

1. acyl coenzyme A ligase d0, EC 6.2.1.3
   ATP + CoA + Myristic acid -> PPi + AMP + H+ + Myristoyl-CoA  (stroma_0)
   Genes: orange1.1g005468m or orange1.1g006047m or orange1.1g005874m or orange1.1g005406m or orange1.1g005867m or orange1.1g004568m

2. acyl coenzyme A ligase r0, EC 6.2.1.3
   ATP + CoA + Myristic acid -> PPi + AMP + H+ + Myristoyl-CoA  (endoplasmic_Reticulum_0)
   Genes: orange1.1g005468m or orange1.1g006047m or orange1.1g005874m or orange1.1g005406m or orange1.1g005867m or orange1.1g004568m

3. acyl coenzyme A ligase x0, EC 6.2.1.3
   ATP + CoA + Myristic acid -> PPi + AMP + H+ + Myristoyl-CoA  (peroxisome_0)
   Genes: orange1.1g005468m or orange1.1g006047m or orange1.1g005874m or orange1.1g005406m or orange1.1g005867m or orange1.1g004568m

4. acyl coenzyme A ligase d0, EC 6.2.1.3
   ATP + CoA + ocdca -> PPi + AMP + H+ + strcoa  (stroma_0)
   Genes: orange1.1g005468m or orange1.1g006047m or orange1.1g005874m or orange1.1g005406m or orange1.1g005867m or orange1.1g004568m

5. acyl coenzyme A ligase r0, EC 6.2.1.3
   ATP + CoA + ocdca -> PPi + AMP + H+ + strcoa  (endoplasmic_Reticulum_0)
   Genes: orange1.1g005468m or orange1.1g006047m or orange1.1g005874m or orange1.1g005406m or orange1.1g005867m or orange1.1g004568m

6. acyl coenzyme A ligase x0, EC 6.2.1.3
   ATP + CoA + ocdca -> PPi + AMP + H+ + strcoa  (peroxisome_0)
   Genes: orange1.1g005468m or orange1.1g006047m or orange1.1g005874m or orange1.1g005406m or orange1.1g005867m or orange1.1g004568m

7. acyl coenzyme A ligase d0, EC 6.2.1.3
   ATP + CoA + Docosanoate -> PPi + AMP + H+ + Behenoyl-CoA  (stroma_0)
   Genes: orange1.1g005468m or orange1.1g006047m or orange1.1g005874m or orange1.1g005406m or orange1.1g005867m or orange1.1g004568m

8. acyl coenzyme A ligase r0, EC 6.2.1.3
   ATP + CoA + Docosanoate -> PPi + AMP + H+ + Behenoyl-CoA  (endoplasmic_Reticulum_0)
   Genes: orange1.1g005468m or orange1.1g006047m or orange1.1g005874m or orange1.1g005406m or orange1.1g005867m or orange1.1g004568m

9. acyl coenzyme A ligase x0, EC 6.2.1.3
   ATP + CoA + Docosanoate -> PPi + AMP + H+ + Behenoyl-CoA  (peroxisome_0)
   Genes: orange1.1g005468m or orange1.1g006047m or orange1.1g005874m or orange1.1g005406m or orange1.1g005867m or orange1.1g004568m